Carotenoid biosynthesis - Exiguobacterium sp. Helios
KEGG pathway exh00906
Organism: Exiguobacterium sp. Helios (Prokaryotes > Bacteria > Bacilli > Exiguobacterium)
Projected from a reference pathway through KEGG orthologs, so not all of it need apply to this organism.
Only part of this genome's gene assignments is listed here.
Class: Metabolism > Metabolism of terpenoids and polyketides

[Reactions]
* 15-cis-Phytoene => all-trans-Phytofluene. 15-cis-Phytoene + Acceptor <=> all-trans-Phytofluene + Reduced acceptor (R09692, EC 1.3.99.28, 1.3.99.29, 1.3.99.31). Catalysed by phytoene desaturase: crtI (HNY42_05270).
* all-trans-Phytofluene => all-trans-zeta-Carotene. all-trans-Phytofluene + Acceptor <=> all-trans-zeta-Carotene + Reduced acceptor (R04787, EC 1.3.99.28, 1.3.99.29, 1.3.99.31). Catalysed by phytoene desaturase: crtI.
* all-trans-zeta-Carotene => all-trans-Neurosporene. all-trans-zeta-Carotene + Reduced acceptor + Oxygen <=> all-trans-Neurosporene + 2 H2O + Acceptor (R04798, EC 1.3.99.26, 1.3.99.28, 1.3.99.31). Catalysed by phytoene desaturase: crtI.
* all-trans-Neurosporene => Lycopene. all-trans-Neurosporene + Reduced acceptor + Oxygen <=> Lycopene + Acceptor + 2 H2O (R04800, EC 1.3.99.26, 1.3.99.31). Catalysed by phytoene desaturase: crtI.
* 4,4'-Diapophytoene => 4,4'-Diaponeurosporene. 4,4'-Diapophytoene + 3 FAD <=> 4,4'-Diaponeurosporene + 3 FADH2 (R07653, EC 1.3.8.2). Catalysed by 4,4'-diapophytoene desaturase: crtI (HNY42_05265).
* 4,4'-Diaponeurosporen-4-al => 4,4'-Diaponeurosporenic acid. 4,4'-Diaponeurosporen-4-al + Reduced acceptor + Oxygen <=> 4,4'-Diaponeurosporenic acid + Acceptor + H2O (R09728, EC 1.2.99.-). Catalysed by diapolycopene oxygenase: crtI (HNY42_04095), crtI (HNY42_05280).
* 4,4'-Diaponeurosporene => 4,4'-Diaponeurosporenic acid. 4,4'-Diaponeurosporene + 3 Reduced acceptor + 3 Oxygen <=> 4,4'-Diaponeurosporenic acid + 3 Acceptor + 4 H2O (R07654). Catalysed by diapolycopene oxygenase: crtI.
* 4,4'-Diaponeurosporene => 4,4'-Diapolycopene. 4,4'-Diaponeurosporene + FAD <=> 4,4'-Diapolycopene + FADH2 (R09746, EC 1.3.8.2). Catalysed by 4,4'-diapophytoene desaturase: crtI.
* 4,4'-Diapolycopene => 4,4'-Diapolycopenedial. 4,4'-Diapolycopene + 4 Reduced acceptor + 4 Oxygen <=> 4,4'-Diapolycopenedial + 4 Acceptor + 6 H2O (R09671, EC 1.14.99.44). Catalysed by diapolycopene oxygenase: crtI.
